Glyoxylate and dicarboxylate metabolism in Lactobacillus delbrueckii subsp. lactis
Subsystem of Lactobacillus delbrueckii subsp. lactis strain CNRZ327 (Tjmoutinho/Lactobacillus), a genome-scale metabolic model of Lactobacillus delbrueckii subsp. lactis. It holds 4 reactions and 3 genes.
The model file names no subsystems; reactions are grouped by the subsystem or pathway that their identifiers have in BiGG, VMH, KEGG or MetaCyc, so a group may be only a fragment of its pathway.

1. Glycolate:NADP+ oxidoreductase (rxn00324_c), EC 1.1.1.26, 1.1.1.79
   NADP + Glycolate <-> NADPH + Glyoxalate + H+  (cytosol)
   Genes: 29397_._12_._peg_._932 and 29397_._12_._peg_._932

2. Glycolate:NAD+ oxidoreductase (rxn00512_c), EC 1.1.1.26, 1.1.1.29, 1.1.99.14
   NAD + Glycolate <-> NADH + Glyoxalate + H+  (cytosol)
   Genes: (29397_._12_._peg_._932 and 29397_._12_._peg_._932) or 29397_._12_._peg_._932

3. glycine synthase (rxn00908_c), EC 1.4.4.2, 1.8.1.4, 2.1.2.10
   NAD + Glycine + Tetrahydrofolate <-> NADH + CO2 + NH3 + 5-10-Methylenetetrahydrofolate  (cytosol)
   Genes: 29397_._12_._peg_._1516

4. hydroxypyruvate carboxy-lyase (glycolaldehyde-forming) (rxn01014_c), EC 4.1.1.40
   H+ + Hydroxypyruvate <-> CO2 + Glycolaldehyde  (cytosol)
   Genes: 29397_._12_._peg_._1164

Genes: 29397_._12_._peg_._932, 29397_._12_._peg_._1516, 29397_._12_._peg_._1164